Tyrosine Biosynthesis (PW327461)

Organism: Prevotella intermedia ATCC 25611 = DSM 20706
Category: Metabolic
Propagated by homology from PW000806

Summary:
Tyrosine is one of the amino acid used in protein synthesis. The tyrosine biosynthesis pathways is connected with the chorismate biosynthesis pathway. Chorismate biosynthesis produce the chorismate, which can further be converted to prephenate by T-protein. Combined with cofactor, NAD, prephenate has been further converted to 4-Hydroxyphenylpyruvic acid by T-protein with generated NADH and carbon dioxide. Tyrosine aminotransferase catalyzes 4-Hydroxyphenylpyruvic acid to tyrosine, and also converts glutamic acid to oxoglutaric acid. Tyrosine will be further catalyzed into various molecules such as 2-iminoacetate, p-Cresol, 5'Deoxyadenosine and L-Methionine; or it will be exported from cell via the lysine exporter.